Sulfur metabolism in Salmonella enterica subsp enterica serovar Typhimurium str T000240
Subsystem of AGORA2 Salmonella enterica subsp enterica serovar Typhimurium str T000240, a genome-scale metabolic model of Salmonella enterica subsp enterica serovar Typhimurium str T000240, version 2.01. It holds 11 reactions and 20 genes.

- S-Alkyl-L-cysteine S-oxide <-> 2-aminoacrylic acid + Alkyl sulfenate in the cytosol. S-Alkyl-L-cysteine S-oxide alkyl-sulfenate-lyase, encoded by WP_000130262.1 or AX02_RS20925.
- 2 Aryl thiol + Hydroperoxide <-> H2O + alcohol + Oxidized thiol-containing reductant (R-S-S-R) in the cytosol. thiol-containing-reductant:hydroperoxide oxidoreductase, encoded by WP_001062625.1 or WP_000152297.1 or WP_001068686.1.
- Acetoacetate + Coenzyme M + NADP+ <-> CO2 + NADPH + 2-(2-Oxopropylthio)ethanesulfonate in the cytosol. 2-mercaptoethanesulfonate,acetoacetate:NADP+ oxidoreductase, encoded by WP_000537407.1.
- H2O + S-Methyl-3-phospho-1-thio-D-glycerate <-> H+ + S-Methyl-1-thio-D-glycerate + phosphate in the cytosol. S-Methyl-3-phospho-1-thio-D-glycerate phosphohydrolase, encoded by AX02_RS22650 or WP_000359655.1.
- phosphate + Sulfoacetaldehyde -> Acetyl phosphate + H+ + Sulfite in the cytosol. Sulfoacetaldehyde acetyltransferase (EC 2.3.3.15), encoded by WP_000132749.1 or AX02_RS05740.
- 5 H+ + 3 NADPH + Sulfite -> 3 H2O + Hydrogen sulfide + 3 NADP+ in the cytosol. sulfite reductase (NADPH2) (EC 1.8.1.2), encoded by 718274.8.3111_14.peg or 718274.8.3112_15.peg.
- hydrogen cyanide + thiosulfate(2-) <-> H+ + Sulfite + thiocyanate in the cytosol. Thiosulfate Sulfurtransferase (EC 2.8.1.1), encoded by AX02_RS22870. MetaNetX MNXR68599.
- ATP + GTP + H2O + sulfate -> 5-adenylyl sulfate(2-) + GDP + phosphate + Diphosphate in the cytosol. Sulfate adenyltransferase (EC 2.7.7.4), encoded by (AX02_RS19675 or WP_000372384.1) and AX02_RS19670. MetaNetX MNXR69878.
- alpha-D-Glucosyl-1,6-alpha-D-glucosyl-1,6-alpha-D-glucosyl-1,3-1-O- alkyl-2-O-acylglycerol + Phosphoadenosine phosphosulfate <-> 6-Sulfo-alpha-D-glucosyl-1,6-alpha-D-glucosyl-1,6-alpha-D-glucosyl- 1,3-1-O-alkyl-2-O-acylglycerol + H+ + adenosine 3,5-bismonophosphate(4-) in the cytosol. 3-Phosphoadenylylsulfate:triglucosyl-1-O-alkyl-2-O-acylglycerol 6-sulfotransferase, encoded by WP_000899636.1 or WP_000460259.1.
- H2O + Phosphoadenosine phosphosulfate + Reduced thioredoxin -> AMP + 2 H+ + phosphate + Sulfite + Oxidized thioredoxin in the cytosol. AMP,sulfite:thioredoxin-disulfide oxidoreductase(adenosine-5-phosphosulfate-forming) (EC 1.8.4.10), encoded by AX02_RS19735 and unknown gene. MetaNetX MNXR81713.
- H+ + NADPH + Oxidized thioredoxin <-> NADP+ + Reduced thioredoxin in the cytosol. Thioredoxin reductase (EC 1.8.1.9), encoded by AX02_RS08675. MetaNetX MNXR84310.

Genes: WP_000130262.1, AX02_RS20925, WP_001062625.1, WP_000152297.1, WP_001068686.1, WP_000537407.1, AX02_RS22650, WP_000359655.1, AX02_RS19735, WP_000132749.1, AX02_RS05740, AX02_RS19675, WP_000372384.1, AX02_RS19670, 718274.8.3111_14.peg, 718274.8.3112_15.peg, WP_000899636.1, WP_000460259.1, AX02_RS22870, AX02_RS08675